Methylglyoxal Metabolism in Muribaculum intestinale YL27
Subsystem of EMBL GEMs Muribaculum intestinale YL27, a genome-scale metabolic model of Muribaculum intestinale YL27. It holds 4 reactions and 3 genes.
The model file names no subsystems; reactions are grouped by the subsystem or pathway that their identifiers have in BiGG, VMH, KEGG or MetaCyc, so a group may be only a fragment of its pathway.

reaction | equation | compartment | EC | gene rule | PMID
GLYOX: Hydroxyacylglutathione hydrolase | H2O + (R)-S-Lactoylglutathione -> Reduced glutathione + H+ + D-Lactate | cytosol | 3.1.2.6 | A4V02_RS09470 [WP_084274074_1] | -
LCARR: Lacaldehyde reductase (R-propane-1,2-diol forming) | H+ + D-Lactaldehyde + NADH <-> (R)-Propane-1,2-diol + NAD+ | cytosol | 1.1.1.77 | - | -
MGSA: Methylglyoxal synthase | Dihydroxyacetone phosphate -> Methylglyoxal + Phosphate | cytosol | 4.2.3.3 | A4V02_RS02210 [WP_068960033_1] (can also be spontaneous) | -
ALR2: Aldose reductase (methylglyoxal) | H+ + Methylglyoxal + NADPH -> Acetol + NADP+ | cytosol | 1.1.1.- | A4V02_RS01025 [WP_068959862_1] | -